Reactions with no subsystem in Saccharomyces cerevisiae S288C (part 85 of 128)
Subsystem of modelSCE_Glucoseoxidase (edkerk/pcSecYeastSpecies), a genome-scale metabolic model of Saccharomyces cerevisiae S288C. It holds 21269 reactions and 874 genes.

- 2 H2O + 2 GTP + YPL189W_translocate_2 → H+ + 2 phosphate + 2 GDP + YPL189W_translocate_3 in the cytoplasm. Biding of YPL189W-SRPC-SRC to the translocator SEC61C alternative SRCPC and SRC dissociation, no gene assigned.
- YPL214C_peptide → YPL214C_folding in the cytoplasm. YPL214C folding into c, no gene assigned.
- YPL214C_folding → YPL214C_misfolding in the cytoplasm. YPL214C Misfolding, no gene assigned.
- YPL214C_misfolding → YPL214C_subunit in the cytoplasm. YPL214C Misfolding, no gene assigned.
- 702 H2O + 702 ATP + YPL214C_subunit → 702 H+ + 702 phosphate + 29 L-glutamate + 13 L-methionine + 42 L-alanine + 17 L-glutamine + 702 ADP + 28 L-aspartate + 44 L-glycine + 16 L-arginine + 27 L-asparagine + 41 L-serine + 15 L-cysteine + 7 L-histidine + 38 L-isoleucine + 25 L-proline + 39 L-threonine + 4 L-tryptophan + 12 L-tyrosine + 51 L-leucine + 34 L-lysine + 17 L-phenylalanine + 42 L-valine in the cytoplasm. r_YPL214C_subunit_degradation, no gene assigned.
- YPL221W_peptide → YPL221W_translocate_1 in the cytoplasm. YPL221W signal peptide recognition, no gene assigned.
- YPL221W_translocate_1 → YPL221W_translocate_2 in the cytoplasm. YPL221W signal peptide recognition, no gene assigned.
- 2 H2O + 2 GTP + YPL221W_translocate_2 → H+ + 2 phosphate + 2 GDP + YPL221W_translocate_3 in the cytoplasm. Biding of YPL221W-SRPC-SRC to the translocator SEC61C SRCPC and SRC dissociation, no gene assigned.
- 2 H2O + 2 GTP + YPL221W_translocate_2 → H+ + 2 phosphate + 2 GDP + YPL221W_translocate_3 in the cytoplasm. Biding of YPL221W-SRPC-SRC to the translocator SEC61C alternative SRCPC and SRC dissociation, no gene assigned.
- 2 Glucose(3)Mannose(9)GlucoseNAc(2)-PP-dolichol + YPL221W → 2 dolichyl phosphate + YPL221W_G3M9 in the endoplasmic reticulum. YPL221W_ERNG_NG_OSTC_complex ER N-glycosylation, no gene assigned.
- 2 H2O + YPL221W_G3M9 → 2 D-glucose + YPL221W_G2M9 in the endoplasmic reticulum. YPL221W_ERNG_FLI_NG_Cwh41p_complex ER Glycan trimming I, no gene assigned.
- 2 H2O + YPL221W_G2M9 → 2 D-glucose + YPL221W_G1M9 in the endoplasmic reticulum. YPL221W_ERNG_FLII_NG_Rot2p_complex ER Glycan trimming II, no gene assigned.
- 2 H2O + YPL221W_G1M9 → 2 D-glucose + YPL221W_M9 in the endoplasmic reticulum. YPL221W_ERNG_FLIII_NG_Rot2p_complex ER Glycan trimming III, no gene assigned.
- 2 H2O + YPL221W_M9 → 2 D-mannose + YPL221W_M8 in the endoplasmic reticulum. YPL221W_ERNG_FLIV_NG_Mns1p_complex ER demanosylation I, no gene assigned.
- H2O + GTP + YPL221W_M8 → H+ + phosphate + GDP + YPL221W_M8_COP_coated in the endoplasmic reticulum. YPL221W_M8_COPII_TransM_ERGL1B_sec_Sec12p_Sar1p_Sec23p_Sec24p_Bet1p_Bos1p_complex Pre budding complex forming for soluble proteins, no gene assigned.
- 20 H2O + 20 ATP + YPL221W_M9 → 20 H+ + 20 phosphate + 20 ADP + YPL221W_M9_misf in the endoplasmic reticulum. YPL221W M9 ERAD misfold sec Kar2p complex, no gene assigned.
- YPL221W_M9_misf → YPL221W_M9_misf_G1 in the endoplasmic reticulum. YPL221W M9 ERAD2B, no gene assigned.
- 2 H2O + YPL221W_M9_misf_G1 → 2 D-mannose + YPL221W_M9_misf_G2 in the endoplasmic reticulum. YPL221W_M9_ER demanosylation_s_ERAD3A_sec_Mns1p_complex, no gene assigned.
- 2 H2O + YPL221W_M9_misf_G2 → 2 D-mannose + YPL221W_M9_misf_G3 in the endoplasmic reticulum. YPL221W_M9_ERNG_FL_NG_Htm1p_Pdi1P complex ER demanosylation, no gene assigned.
- YPL221W_M9_misf_G3 → YPL221W_M9_misf_G4 in the endoplasmic reticulum. YPL221W M9 GPImisfoldII, no gene assigned.
- YPL221W_M9_misf_G4 → YPL221W_M9_misf_G5 in the endoplasmic reticulum. YPL221W M9 sec Cue1p Ubc6p Ubc7p Hrd1p Hrd3p Der1p complex, no gene assigned.
- YPL221W_M9_misf_G4 → YPL221W_M9_misf_G5 in the endoplasmic reticulum. YPL221W M9 ERADM2 sec Cue1p Ubc6p Ubc7p Doa10p complex, no gene assigned.
- YPL221W_M9_misf → YPL221W_M9_misf2 in the endoplasmic reticulum. YPL221W M9 cycle accumulation, no gene assigned.
- 200 H2O + 200 ATP + YPL221W_M9_misf2 → 200 H+ + 200 phosphate + 200 ADP + YPL221W_M9_misfolding_acc in the endoplasmic reticulum. YPL221W M9 cycle accumulation sec acc kar2p complex, no gene assigned.
- YPL227C_peptide → YPL227C_translocate_1 in the cytoplasm. YPL227C signal peptide recognition, no gene assigned.
- YPL227C_translocate_1 → YPL227C_translocate_2 in the cytoplasm. YPL227C signal peptide recognition, no gene assigned.
- 2 H2O + 2 GTP + YPL227C_translocate_2 → H+ + 2 phosphate + 2 GDP + YPL227C_translocate_3 in the cytoplasm. Biding of YPL227C-SRPC-SRC to the translocator SEC61C SRCPC and SRC dissociation, no gene assigned.
- 2 H2O + 2 GTP + YPL227C_translocate_2 → H+ + 2 phosphate + 2 GDP + YPL227C_translocate_3 in the cytoplasm. Biding of YPL227C-SRPC-SRC to the translocator SEC61C alternative SRCPC and SRC dissociation, no gene assigned.
- 2 Glucose(3)Mannose(9)GlucoseNAc(2)-PP-dolichol + YPL227C → 2 dolichyl phosphate + YPL227C_G3M9 in the endoplasmic reticulum. YPL227C_ERNG_NG_OSTC_complex ER N-glycosylation, no gene assigned.
- 2 H2O + YPL227C_G3M9 → 2 D-glucose + YPL227C_G2M9 in the endoplasmic reticulum. YPL227C_ERNG_FLI_NG_Cwh41p_complex ER Glycan trimming I, no gene assigned.
- 2 H2O + YPL227C_G2M9 → 2 D-glucose + YPL227C_G1M9 in the endoplasmic reticulum. YPL227C_ERNG_FLII_NG_Rot2p_complex ER Glycan trimming II, no gene assigned.
- 2 H2O + YPL227C_G1M9 → 2 D-glucose + YPL227C_M9 in the endoplasmic reticulum. YPL227C_ERNG_FLIII_NG_Rot2p_complex ER Glycan trimming III, no gene assigned.
- 2 H2O + YPL227C_M9 → 2 D-mannose + YPL227C_M8 in the endoplasmic reticulum. YPL227C_ERNG_FLIV_NG_Mns1p_complex ER demanosylation I, no gene assigned.
- H2O + GTP + YPL227C_M8 → H+ + phosphate + GDP + YPL227C_M8_COP_coated in the endoplasmic reticulum. YPL227C_M8_COPII_TransM_ERGL1B_sec_Sec12p_Sar1p_Sec23p_Sec24p_Bet1p_Bos1p_complex Pre budding complex forming for soluble proteins, no gene assigned.
- 8 H2O + 8 ATP + YPL227C_M9 → 8 H+ + 8 phosphate + 8 ADP + YPL227C_M9_misf in the endoplasmic reticulum. YPL227C M9 ERAD misfold sec Kar2p complex, no gene assigned.
- YPL227C_M9_misf → YPL227C_M9_misf_G1 in the endoplasmic reticulum. YPL227C M9 ERAD2B, no gene assigned.
- 2 H2O + YPL227C_M9_misf_G1 → 2 D-mannose + YPL227C_M9_misf_G2 in the endoplasmic reticulum. YPL227C_M9_ER demanosylation_s_ERAD3A_sec_Mns1p_complex, no gene assigned.
- 2 H2O + YPL227C_M9_misf_G2 → 2 D-mannose + YPL227C_M9_misf_G3 in the endoplasmic reticulum. YPL227C_M9_ERNG_FL_NG_Htm1p_Pdi1P complex ER demanosylation, no gene assigned.
- YPL227C_M9_misf_G3 → YPL227C_M9_misf_G4 in the endoplasmic reticulum. YPL227C M9 GPImisfoldII, no gene assigned.
- YPL227C_M9_misf_G4 → YPL227C_M9_misf_G5 in the endoplasmic reticulum. YPL227C M9 sec Cue1p Ubc6p Ubc7p Hrd1p Hrd3p Der1p complex, no gene assigned.
- YPL227C_M9_misf_G4 → YPL227C_M9_misf_G5 in the endoplasmic reticulum. YPL227C M9 ERADM2 sec Cue1p Ubc6p Ubc7p Doa10p complex, no gene assigned.
- YPL227C_M9_misf → YPL227C_M9_misf2 in the endoplasmic reticulum. YPL227C M9 cycle accumulation, no gene assigned.
- 80 H2O + 80 ATP + YPL227C_M9_misf2 → 80 H+ + 80 phosphate + 80 ADP + YPL227C_M9_misfolding_acc in the endoplasmic reticulum. YPL227C M9 cycle accumulation sec acc kar2p complex, no gene assigned.
- YPL231W_peptide → YPL231W_folding in the cytoplasm. YPL231W folding into c, no gene assigned.
- YPL231W_folding → YPL231W_misfolding in the cytoplasm. YPL231W Misfolding, no gene assigned.
- YPL231W_misfolding → YPL231W_subunit in the cytoplasm. YPL231W Misfolding, no gene assigned.
- 2453 H2O + 2453 ATP + YPL231W_subunit → 2453 H+ + 2453 phosphate + 163 L-glutamate + 45 L-methionine + 182 L-alanine + 73 L-glutamine + 2453 ADP + 95 L-aspartate + 139 L-glycine + 66 L-arginine + 74 L-asparagine + 139 L-serine + 10 L-cysteine + 30 L-histidine + 114 L-isoleucine + 80 L-proline + 107 L-threonine + 19 L-tryptophan + 56 L-tyrosine + 157 L-leucine + 143 L-lysine + 68 L-phenylalanine + 128 L-valine in the cytoplasm. r_YPL231W_subunit_degradation, no gene assigned.
- YPL234C_peptide → YPL234C_translocate_1 in the cytoplasm. YPL234C signal peptide recognition, no gene assigned.
- YPL234C_translocate_1 → YPL234C_translocate_2 in the cytoplasm. YPL234C signal peptide recognition, no gene assigned.
- 2 H2O + 2 GTP + YPL234C_translocate_2 → H+ + 2 phosphate + 2 GDP + YPL234C_translocate_3 in the cytoplasm. Biding of YPL234C-SRPC-SRC to the translocator SEC61C SRCPC and SRC dissociation, no gene assigned.
- 2 H2O + 2 GTP + YPL234C_translocate_2 → H+ + 2 phosphate + 2 GDP + YPL234C_translocate_3 in the cytoplasm. Biding of YPL234C-SRPC-SRC to the translocator SEC61C alternative SRCPC and SRC dissociation, no gene assigned.
- YPL244C_peptide → YPL244C_translocate_1 in the cytoplasm. YPL244C signal peptide recognition, no gene assigned.
- YPL244C_translocate_1 → YPL244C_translocate_2 in the cytoplasm. YPL244C signal peptide recognition, no gene assigned.
- 2 H2O + 2 GTP + YPL244C_translocate_2 → H+ + 2 phosphate + 2 GDP + YPL244C_translocate_3 in the cytoplasm. Biding of YPL244C-SRPC-SRC to the translocator SEC61C SRCPC and SRC dissociation, no gene assigned.
- 2 H2O + 2 GTP + YPL244C_translocate_2 → H+ + 2 phosphate + 2 GDP + YPL244C_translocate_3 in the cytoplasm. Biding of YPL244C-SRPC-SRC to the translocator SEC61C alternative SRCPC and SRC dissociation, no gene assigned.
- Glucose(3)Mannose(9)GlucoseNAc(2)-PP-dolichol + YPL244C → dolichyl phosphate + YPL244C_G3M9 in the endoplasmic reticulum. YPL244C_ERNG_NG_OSTC_complex ER N-glycosylation, no gene assigned.
- H2O + YPL244C_G3M9 → D-glucose + YPL244C_G2M9 in the endoplasmic reticulum. YPL244C_ERNG_FLI_NG_Cwh41p_complex ER Glycan trimming I, no gene assigned.
- H2O + YPL244C_G2M9 → D-glucose + YPL244C_G1M9 in the endoplasmic reticulum. YPL244C_ERNG_FLII_NG_Rot2p_complex ER Glycan trimming II, no gene assigned.
- H2O + YPL244C_G1M9 → D-glucose + YPL244C_M9 in the endoplasmic reticulum. YPL244C_ERNG_FLIII_NG_Rot2p_complex ER Glycan trimming III, no gene assigned.
- H2O + YPL244C_M9 → D-mannose + YPL244C_M8 in the endoplasmic reticulum. YPL244C_ERNG_FLIV_NG_Mns1p_complex ER demanosylation I, no gene assigned.
- H2O + GTP + YPL244C_M8 → H+ + phosphate + GDP + YPL244C_M8_COP_coated in the endoplasmic reticulum. YPL244C_M8_COPII_TransM_ERGL1B_sec_Sec12p_Sar1p_Sec23p_Sec24p_Bet1p_Bos1p_complex Pre budding complex forming for soluble proteins, no gene assigned.
- 9 H2O + 9 ATP + YPL244C_M9 → 9 H+ + 9 phosphate + 9 ADP + YPL244C_M9_misf in the endoplasmic reticulum. YPL244C M9 ERAD misfold sec Kar2p complex, no gene assigned.
- YPL244C_M9_misf → YPL244C_M9_misf_G1 in the endoplasmic reticulum. YPL244C M9 ERAD2B, no gene assigned.
- H2O + YPL244C_M9_misf_G1 → D-mannose + YPL244C_M9_misf_G2 in the endoplasmic reticulum. YPL244C_M9_ER demanosylation_s_ERAD3A_sec_Mns1p_complex, no gene assigned.
- H2O + YPL244C_M9_misf_G2 → D-mannose + YPL244C_M9_misf_G3 in the endoplasmic reticulum. YPL244C_M9_ERNG_FL_NG_Htm1p_Pdi1P complex ER demanosylation, no gene assigned.
- YPL244C_M9_misf_G3 → YPL244C_M9_misf_G4 in the endoplasmic reticulum. YPL244C M9 GPImisfoldII, no gene assigned.
- YPL244C_M9_misf_G4 → YPL244C_M9_misf_G5 in the endoplasmic reticulum. YPL244C M9 sec Cue1p Ubc6p Ubc7p Hrd1p Hrd3p Der1p complex, no gene assigned.
- YPL244C_M9_misf_G4 → YPL244C_M9_misf_G5 in the endoplasmic reticulum. YPL244C M9 ERADM2 sec Cue1p Ubc6p Ubc7p Doa10p complex, no gene assigned.
- YPL244C_M9_misf → YPL244C_M9_misf2 in the endoplasmic reticulum. YPL244C M9 cycle accumulation, no gene assigned.
- 90 H2O + 90 ATP + YPL244C_M9_misf2 → 90 H+ + 90 phosphate + 90 ADP + YPL244C_M9_misfolding_acc in the endoplasmic reticulum. YPL244C M9 cycle accumulation sec acc kar2p complex, no gene assigned.
- YPL258C_peptide → YPL258C_folding in the cytoplasm. YPL258C folding into c, no gene assigned.
- YPL258C_folding → YPL258C_misfolding in the cytoplasm. YPL258C Misfolding, no gene assigned.
- YPL258C_misfolding → YPL258C_subunit in the cytoplasm. YPL258C Misfolding, no gene assigned.
- 716 H2O + 716 ATP + YPL258C_subunit → 716 H+ + 716 phosphate + 43 L-glutamate + 8 L-methionine + 43 L-alanine + 13 L-glutamine + 716 ADP + 27 L-aspartate + 32 L-glycine + 18 L-arginine + 27 L-asparagine + 31 L-serine + 17 L-cysteine + 14 L-histidine + 38 L-isoleucine + 27 L-proline + 35 L-threonine + 6 L-tryptophan + 25 L-tyrosine + 53 L-leucine + 39 L-lysine + 15 L-phenylalanine + 41 L-valine in the cytoplasm. r_YPL258C_subunit_degradation, no gene assigned.
- YPL262W_peptide → YPL262W_folding in the cytoplasm. YPL262W folding into c, no gene assigned.
- YPL262W_folding → YPL262W_misfolding in the cytoplasm. YPL262W Misfolding, no gene assigned.
- YPL262W_misfolding → YPL262W_subunit in the cytoplasm. YPL262W Misfolding, no gene assigned.
- 634 H2O + 634 ATP + YPL262W_subunit → 634 H+ + 634 phosphate + 31 L-glutamate + 12 L-methionine + 44 L-alanine + 26 L-glutamine + 634 ADP + 15 L-aspartate + 37 L-glycine + 15 L-arginine + 31 L-asparagine + 34 L-serine + 8 L-cysteine + 15 L-histidine + 30 L-isoleucine + 21 L-proline + 28 L-threonine + 2 L-tryptophan + 7 L-tyrosine + 45 L-leucine + 35 L-lysine + 22 L-phenylalanine + 31 L-valine in the cytoplasm. r_YPL262W_subunit_degradation, no gene assigned.
- YPL265W_peptide → YPL265W_translocate_1 in the cytoplasm. YPL265W_Post_translation_PSTA_sec_RAC_complex, no gene assigned.
- H2O + ATP + YPL265W_translocate_1 → H+ + phosphate + ADP + YPL265W_translocate_2 in the cytoplasm. YPL265W_Post_translation_PSTA_sec_Ssa1_Ydj1_Snl1_complex, no gene assigned.
- YPL265W_translocate_2 → YPL265W_translocate_3 in the cytoplasm. YPL265W_Post_translation_PSTA_sec_SEC61SEC63C_complex, no gene assigned.
- YPL273W_peptide → YPL273W_folding in the cytoplasm. YPL273W folding into c, no gene assigned.
- YPL273W_folding → YPL273W_misfolding in the cytoplasm. YPL273W Misfolding, no gene assigned.
- YPL273W_misfolding → YPL273W_subunit in the cytoplasm. YPL273W Misfolding, no gene assigned.
- 422 H2O + 422 ATP + YPL273W_subunit → 422 H+ + 422 phosphate + 23 L-glutamate + 6 L-methionine + 16 L-alanine + 10 L-glutamine + 422 ADP + 19 L-aspartate + 21 L-glycine + 11 L-arginine + 24 L-asparagine + 26 L-serine + 6 L-cysteine + 5 L-histidine + 29 L-isoleucine + 16 L-proline + 16 L-threonine + 6 L-tryptophan + 12 L-tyrosine + 29 L-leucine + 21 L-lysine + 15 L-phenylalanine + 15 L-valine in the cytoplasm. r_YPL273W_subunit_degradation, no gene assigned.
- YPL274W_peptide → YPL274W_translocate_1 in the cytoplasm. YPL274W_Post_translation_PSTA_sec_RAC_complex, no gene assigned.
- H2O + ATP + YPL274W_translocate_1 → H+ + phosphate + ADP + YPL274W_translocate_2 in the cytoplasm. YPL274W_Post_translation_PSTA_sec_Ssa1_Ydj1_Snl1_complex, no gene assigned.
- YPL274W_translocate_2 → YPL274W_translocate_3 in the cytoplasm. YPL274W_Post_translation_PSTA_sec_SEC61SEC63C_complex, no gene assigned.
- 2 Glucose(3)Mannose(9)GlucoseNAc(2)-PP-dolichol + YPL274W → 2 dolichyl phosphate + YPL274W_G3M9 in the endoplasmic reticulum. YPL274W_ERNG_NG_OSTC_complex ER N-glycosylation, no gene assigned.
- 2 H2O + YPL274W_G3M9 → 2 D-glucose + YPL274W_G2M9 in the endoplasmic reticulum. YPL274W_ERNG_FLI_NG_Cwh41p_complex ER Glycan trimming I, no gene assigned.
- 2 H2O + YPL274W_G2M9 → 2 D-glucose + YPL274W_G1M9 in the endoplasmic reticulum. YPL274W_ERNG_FLII_NG_Rot2p_complex ER Glycan trimming II, no gene assigned.
- 2 H2O + YPL274W_G1M9 → 2 D-glucose + YPL274W_M9 in the endoplasmic reticulum. YPL274W_ERNG_FLIII_NG_Rot2p_complex ER Glycan trimming III, no gene assigned.
- 2 H2O + YPL274W_M9 → 2 D-mannose + YPL274W_M8 in the endoplasmic reticulum. YPL274W_ERNG_FLIV_NG_Mns1p_complex ER demanosylation I, no gene assigned.
- H2O + GTP + YPL274W_M8 → H+ + phosphate + GDP + YPL274W_M8_COP_coated in the endoplasmic reticulum. YPL274W_M8_COPII_TransM_ERGL1B_sec_Sec12p_Sar1p_Sec23p_Sec24p_Bet1p_Bos1p_complex Pre budding complex forming for soluble proteins, no gene assigned.
- 15 H2O + 15 ATP + YPL274W_M9 → 15 H+ + 15 phosphate + 15 ADP + YPL274W_M9_misf in the endoplasmic reticulum. YPL274W M9 ERAD misfold sec Kar2p complex, no gene assigned.
- YPL274W_M9_misf → YPL274W_M9_misf_G1 in the endoplasmic reticulum. YPL274W M9 ERAD2B, no gene assigned.
- 2 H2O + YPL274W_M9_misf_G1 → 2 D-mannose + YPL274W_M9_misf_G2 in the endoplasmic reticulum. YPL274W_M9_ER demanosylation_s_ERAD3A_sec_Mns1p_complex, no gene assigned.
- 2 H2O + YPL274W_M9_misf_G2 → 2 D-mannose + YPL274W_M9_misf_G3 in the endoplasmic reticulum. YPL274W_M9_ERNG_FL_NG_Htm1p_Pdi1P complex ER demanosylation, no gene assigned.
- YPL274W_M9_misf_G3 → YPL274W_M9_misf_G4 in the endoplasmic reticulum. YPL274W M9 GPImisfoldII, no gene assigned.
- YPL274W_M9_misf_G4 → YPL274W_M9_misf_G5 in the endoplasmic reticulum. YPL274W_M9_Survaliancecplx formation of misfoled protein_Yos9p_Hrd3p_Hrd1p_Usa1p_Der1p, no gene assigned.
- YPL274W_M9_misf → YPL274W_M9_misf2 in the endoplasmic reticulum. YPL274W M9 cycle accumulation, no gene assigned.
- 150 H2O + 150 ATP + YPL274W_M9_misf2 → 150 H+ + 150 phosphate + 150 ADP + YPL274W_M9_misfolding_acc in the endoplasmic reticulum. YPL274W M9 cycle accumulation sec acc kar2p complex, no gene assigned.
- YPL280W_peptide → YPL280W_folding in the cytoplasm. YPL280W folding into c, no gene assigned.
- YPL280W_folding → YPL280W_misfolding in the cytoplasm. YPL280W Misfolding, no gene assigned.
- YPL280W_misfolding → YPL280W_subunit in the cytoplasm. YPL280W Misfolding, no gene assigned.
- 308 H2O + 308 ATP + YPL280W_subunit → 308 H+ + 308 phosphate + 12 L-glutamate + 3 L-methionine + 23 L-alanine + L-glutamine + 308 ADP + 15 L-aspartate + 22 L-glycine + 8 L-arginine + 12 L-asparagine + 15 L-serine + L-cysteine + 6 L-histidine + 19 L-isoleucine + 9 L-proline + 16 L-threonine + 2 L-tryptophan + 10 L-tyrosine + 18 L-leucine + 19 L-lysine + 15 L-phenylalanine + 12 L-valine in the cytoplasm. r_YPL280W_subunit_degradation, no gene assigned.
- YPL281C_peptide → YPL281C_folding in the cytoplasm. YPL281C folding into c, no gene assigned.
- YPL281C_folding → YPL281C_misfolding in the cytoplasm. YPL281C Misfolding, no gene assigned.
- YPL281C_misfolding → YPL281C_subunit in the cytoplasm. YPL281C Misfolding, no gene assigned.
- 568 H2O + 568 ATP + YPL281C_subunit → 568 H+ + 568 phosphate + 32 L-glutamate + 9 L-methionine + 46 L-alanine + 11 L-glutamine + 568 ADP + 26 L-aspartate + 38 L-glycine + 17 L-arginine + 21 L-asparagine + 32 L-serine + 7 L-cysteine + 10 L-histidine + 33 L-isoleucine + 16 L-proline + 19 L-threonine + 5 L-tryptophan + 14 L-tyrosine + 37 L-leucine + 25 L-lysine + 12 L-phenylalanine + 28 L-valine in the cytoplasm. r_YPL281C_subunit_degradation, no gene assigned.
- YPR002W_peptide → YPR002W_folding in the cytoplasm. YPR002W folding into c, no gene assigned.
- YPR002W_folding → YPR002W_misfolding in the cytoplasm. YPR002W Misfolding, no gene assigned.
- YPR002W_misfolding → YPR002W_subunit in the cytoplasm. YPR002W Misfolding, no gene assigned.
- 670 H2O + 670 ATP + YPR002W_subunit → 670 H+ + 670 phosphate + 23 L-glutamate + 13 L-methionine + 46 L-alanine + 19 L-glutamine + 670 ADP + 31 L-aspartate + 30 L-glycine + 22 L-arginine + 27 L-asparagine + 29 L-serine + 6 L-cysteine + 14 L-histidine + 35 L-isoleucine + 20 L-proline + 28 L-threonine + 5 L-tryptophan + 17 L-tyrosine + 51 L-leucine + 44 L-lysine + 22 L-phenylalanine + 35 L-valine in the cytoplasm. r_YPR002W_subunit_degradation, no gene assigned.
- YPR003C_peptide → YPR003C_translocate_1 in the cytoplasm. YPR003C_Post_translation_PSTA_sec_RAC_complex, no gene assigned.
- H2O + ATP + YPR003C_translocate_1 → H+ + phosphate + ADP + YPR003C_translocate_2 in the cytoplasm. YPR003C_Post_translation_PSTA_sec_Ssa1_Ydj1_Snl1_complex, no gene assigned.
- YPR003C_translocate_2 → YPR003C_translocate_3 in the cytoplasm. YPR003C_Post_translation_PSTA_sec_SEC61SEC63C_complex, no gene assigned.
- YPR026W_peptide → YPR026W_translocate_1 in the cytoplasm. YPR026W signal peptide recognition, no gene assigned.
- YPR026W_translocate_1 → YPR026W_translocate_2 in the cytoplasm. YPR026W signal peptide recognition, no gene assigned.
- 2 H2O + 2 GTP + YPR026W_translocate_2 → H+ + 2 phosphate + 2 GDP + YPR026W_translocate_3 in the cytoplasm. Biding of YPR026W-SRPC-SRC to the translocator SEC61C SRCPC and SRC dissociation, no gene assigned.
- 2 H2O + 2 GTP + YPR026W_translocate_2 → H+ + 2 phosphate + 2 GDP + YPR026W_translocate_3 in the cytoplasm. Biding of YPR026W-SRPC-SRC to the translocator SEC61C alternative SRCPC and SRC dissociation, no gene assigned.
- 28 Glucose(3)Mannose(9)GlucoseNAc(2)-PP-dolichol + YPR026W → 28 dolichyl phosphate + YPR026W_G3M9 in the endoplasmic reticulum. YPR026W_ERNG_NG_OSTC_complex ER N-glycosylation, no gene assigned.
- 28 H2O + YPR026W_G3M9 → 28 D-glucose + YPR026W_G2M9 in the endoplasmic reticulum. YPR026W_ERNG_FLI_NG_Cwh41p_complex ER Glycan trimming I, no gene assigned.
- 28 H2O + YPR026W_G2M9 → 28 D-glucose + YPR026W_G1M9 in the endoplasmic reticulum. YPR026W_ERNG_FLII_NG_Rot2p_complex ER Glycan trimming II, no gene assigned.
- 28 H2O + YPR026W_G1M9 → 28 D-glucose + YPR026W_M9 in the endoplasmic reticulum. YPR026W_ERNG_FLIII_NG_Rot2p_complex ER Glycan trimming III, no gene assigned.
- 28 H2O + YPR026W_M9 → 28 D-mannose + YPR026W_M8 in the endoplasmic reticulum. YPR026W_ERNG_FLIV_NG_Mns1p_complex ER demanosylation I, no gene assigned.
- H2O + GTP + YPR026W_M8 → H+ + phosphate + GDP + YPR026W_M8_COP_coated in the endoplasmic reticulum. YPR026W_M8_s_COPII_normal_ERGL1A_sec_Sec12p_Sar1p_Sec23p_Sec24p_Erv29p_Bet1p_Bos1p_complex Pre budding complex forming for soluble proteins, no gene assigned.
- 30 H2O + 30 ATP + YPR026W_M9 → 30 H+ + 30 phosphate + 30 ADP + YPR026W_M9_misf in the endoplasmic reticulum. YPR026W M9 ERAD misfold sec Kar2p complex, no gene assigned.
- YPR026W_M9_misf → YPR026W_M9_misf_G1 in the endoplasmic reticulum. YPR026W M9 ERAD2B, no gene assigned.
- 28 H2O + YPR026W_M9_misf_G1 → 28 D-mannose + YPR026W_M9_misf_G2 in the endoplasmic reticulum. YPR026W_M9_ER demanosylation_s_ERAD3A_sec_Mns1p_complex, no gene assigned.
- 28 H2O + YPR026W_M9_misf_G2 → 28 D-mannose + YPR026W_M9_misf_G3 in the endoplasmic reticulum. YPR026W_M9_ERNG_FL_NG_Htm1p_Pdi1P complex ER demanosylation, no gene assigned.
- YPR026W_M9_misf_G3 → YPR026W_M9_misf_G4 in the endoplasmic reticulum. YPR026W M9 GPImisfoldII, no gene assigned.
- YPR026W_M9_misf_G4 → YPR026W_M9_misf_G5 in the endoplasmic reticulum. YPR026W_M9_Survaliancecplx formation of misfoled protein_Yos9p_Hrd3p_Hrd1p_Usa1p_Der1p, no gene assigned.
- YPR026W_M9_misf → YPR026W_M9_misf2 in the endoplasmic reticulum. YPR026W M9 cycle accumulation, no gene assigned.
- 300 H2O + 300 ATP + YPR026W_M9_misf2 → 300 H+ + 300 phosphate + 300 ADP + YPR026W_M9_misfolding_acc in the endoplasmic reticulum. YPR026W M9 cycle accumulation sec acc kar2p complex, no gene assigned.
- YPR033C_peptide → YPR033C_folding in the cytoplasm. YPR033C folding into c, no gene assigned.
- YPR033C_folding → YPR033C_misfolding in the cytoplasm. YPR033C Misfolding, no gene assigned.
- YPR033C_misfolding → YPR033C_subunit in the cytoplasm. YPR033C Misfolding, no gene assigned.
- 709 H2O + 709 ATP + YPR033C_subunit → 709 H+ + 709 phosphate + 40 L-glutamate + 13 L-methionine + 52 L-alanine + 16 L-glutamine + 709 ADP + 35 L-aspartate + 40 L-glycine + 22 L-arginine + 16 L-asparagine + 46 L-serine + 5 L-cysteine + 6 L-histidine + 39 L-isoleucine + 15 L-proline + 28 L-threonine + 4 L-tryptophan + 17 L-tyrosine + 44 L-leucine + 54 L-lysine + 20 L-phenylalanine + 35 L-valine in the cytoplasm. r_YPR033C_subunit_degradation, no gene assigned.
- YPR035W_peptide → YPR035W_folding in the cytoplasm. YPR035W folding into c, no gene assigned.
- YPR035W_folding → YPR035W_misfolding in the cytoplasm. YPR035W Misfolding, no gene assigned.
- YPR035W_misfolding → YPR035W_subunit in the cytoplasm. YPR035W Misfolding, no gene assigned.
- 481 H2O + 481 ATP + YPR035W_subunit → 481 H+ + 481 phosphate + 27 L-glutamate + 13 L-methionine + 30 L-alanine + 12 L-glutamine + 481 ADP + 23 L-aspartate + 35 L-glycine + 22 L-arginine + 15 L-asparagine + 21 L-serine + 7 L-cysteine + 11 L-histidine + 24 L-isoleucine + 18 L-proline + 16 L-threonine + 7 L-tryptophan + 21 L-tyrosine + 20 L-leucine + 21 L-lysine + 13 L-phenylalanine + 15 L-valine in the cytoplasm. r_YPR035W_subunit_degradation, no gene assigned.
- YPR036W_peptide → YPR036W_translocate_1 in the cytoplasm. YPR036W_Post_translation_PSTA_sec_RAC_complex, no gene assigned.
- H2O + ATP + YPR036W_translocate_1 → H+ + phosphate + ADP + YPR036W_translocate_2 in the cytoplasm. YPR036W_Post_translation_PSTA_sec_Ssa1_Ydj1_Snl1_complex, no gene assigned.
- YPR036W_translocate_2 → YPR036W_translocate_3 in the cytoplasm. YPR036W_Post_translation_PSTA_sec_SEC61SEC63C_complex, no gene assigned.
- YPR074C_peptide → YPR074C_folding in the cytoplasm. YPR074C folding into c, no gene assigned.
- YPR074C_folding → YPR074C_misfolding in the cytoplasm. YPR074C Misfolding, no gene assigned.
- YPR074C_misfolding → YPR074C_subunit in the cytoplasm. YPR074C Misfolding, no gene assigned.
- 884 H2O + 884 ATP + YPR074C_subunit → 884 H+ + 884 phosphate + 35 L-glutamate + 12 L-methionine + 68 L-alanine + 23 L-glutamine + 884 ADP + 34 L-aspartate + 58 L-glycine + 22 L-arginine + 31 L-asparagine + 57 L-serine + 2 L-cysteine + 17 L-histidine + 36 L-isoleucine + 38 L-proline + 37 L-threonine + 9 L-tryptophan + 26 L-tyrosine + 63 L-leucine + 43 L-lysine + 28 L-phenylalanine + 42 L-valine in the cytoplasm. r_YPR074C_subunit_degradation, no gene assigned.
- YPR081C_peptide → YPR081C_folding in the cytoplasm. YPR081C folding into c, no gene assigned.
- YPR081C_folding → YPR081C_misfolding in the cytoplasm. YPR081C Misfolding, no gene assigned.
- YPR081C_misfolding → YPR081C_subunit in the cytoplasm. YPR081C Misfolding, no gene assigned.
- 803 H2O + 803 ATP + YPR081C_subunit → 803 H+ + 803 phosphate + 46 L-glutamate + 19 L-methionine + 21 L-alanine + 25 L-glutamine + 803 ADP + 36 L-aspartate + 37 L-glycine + 36 L-arginine + 34 L-asparagine + 40 L-serine + 8 L-cysteine + 13 L-histidine + 44 L-isoleucine + 25 L-proline + 38 L-threonine + 6 L-tryptophan + 13 L-tyrosine + 58 L-leucine + 46 L-lysine + 39 L-phenylalanine + 35 L-valine in the cytoplasm. r_YPR081C_subunit_degradation, no gene assigned.
- YPR118W_peptide → YPR118W_folding in the cytoplasm. YPR118W folding into c, no gene assigned.
- YPR118W_folding → YPR118W_misfolding in the cytoplasm. YPR118W Misfolding, no gene assigned.
- YPR118W_misfolding → YPR118W_subunit in the cytoplasm. YPR118W Misfolding, no gene assigned.
- 534 H2O + 534 ATP + YPR118W_subunit → 534 H+ + 534 phosphate + 26 L-glutamate + 6 L-methionine + 24 L-alanine + 8 L-glutamine + 534 ADP + 27 L-aspartate + 27 L-glycine + 13 L-arginine + 24 L-asparagine + 33 L-serine + 4 L-cysteine + 4 L-histidine + 35 L-isoleucine + 19 L-proline + 31 L-threonine + 3 L-tryptophan + 12 L-tyrosine + 41 L-leucine + 26 L-lysine + 15 L-phenylalanine + 34 L-valine in the cytoplasm. r_YPR118W_subunit_degradation, no gene assigned.
- YPR121W_peptide → YPR121W_translocate_1 in the cytoplasm. YPR121W signal peptide recognition, no gene assigned.
- YPR121W_translocate_1 → YPR121W_translocate_2 in the cytoplasm. YPR121W signal peptide recognition, no gene assigned.
- 2 H2O + 2 GTP + YPR121W_translocate_2 → H+ + 2 phosphate + 2 GDP + YPR121W_translocate_3 in the cytoplasm. Biding of YPR121W-SRPC-SRC to the translocator SEC61C SRCPC and SRC dissociation, no gene assigned.
- 2 H2O + 2 GTP + YPR121W_translocate_2 → H+ + 2 phosphate + 2 GDP + YPR121W_translocate_3 in the cytoplasm. Biding of YPR121W-SRPC-SRC to the translocator SEC61C alternative SRCPC and SRC dissociation, no gene assigned.
- YPR127W_peptide → YPR127W_folding in the cytoplasm. YPR127W folding into c, no gene assigned.
- YPR127W_folding → YPR127W_misfolding in the cytoplasm. YPR127W Misfolding, no gene assigned.
- YPR127W_misfolding → YPR127W_subunit in the cytoplasm. YPR127W Misfolding, no gene assigned.
- 448 H2O + 448 ATP + YPR127W_subunit → 448 H+ + 448 phosphate + 26 L-glutamate + 6 L-methionine + 21 L-alanine + 10 L-glutamine + 448 ADP + 20 L-aspartate + 25 L-glycine + 14 L-arginine + 18 L-asparagine + 29 L-serine + 5 L-cysteine + 9 L-histidine + 24 L-isoleucine + 12 L-proline + 16 L-threonine + 4 L-tryptophan + 11 L-tyrosine + 31 L-leucine + 24 L-lysine + 18 L-phenylalanine + 23 L-valine in the cytoplasm. r_YPR127W_subunit_degradation, no gene assigned.
- YPR128C_peptide → YPR128C_folding in the cytoplasm. YPR128C folding into c, no gene assigned.
- YPR128C_folding → YPR128C_misfolding in the cytoplasm. YPR128C Misfolding, no gene assigned.
- YPR128C_misfolding → YPR128C_subunit in the cytoplasm. YPR128C Misfolding, no gene assigned.
- 426 H2O + 426 ATP + YPR128C_subunit → 426 H+ + 426 phosphate + 12 L-glutamate + 9 L-methionine + 25 L-alanine + 16 L-glutamine + 426 ADP + 8 L-aspartate + 20 L-glycine + 11 L-arginine + 15 L-asparagine + 31 L-serine + L-cysteine + 5 L-histidine + 20 L-isoleucine + 9 L-proline + 25 L-threonine + 3 L-tryptophan + 11 L-tyrosine + 40 L-leucine + 24 L-lysine + 20 L-phenylalanine + 24 L-valine in the cytoplasm. r_YPR128C_subunit_degradation, no gene assigned.
- YPR138C_peptide → YPR138C_translocate_1 in the cytoplasm. YPR138C signal peptide recognition, no gene assigned.
- YPR138C_translocate_1 → YPR138C_translocate_2 in the cytoplasm. YPR138C signal peptide recognition, no gene assigned.
- 2 H2O + 2 GTP + YPR138C_translocate_2 → H+ + 2 phosphate + 2 GDP + YPR138C_translocate_3 in the cytoplasm. Biding of YPR138C-SRPC-SRC to the translocator SEC61C SRCPC and SRC dissociation, no gene assigned.
- 2 H2O + 2 GTP + YPR138C_translocate_2 → H+ + 2 phosphate + 2 GDP + YPR138C_translocate_3 in the cytoplasm. Biding of YPR138C-SRPC-SRC to the translocator SEC61C alternative SRCPC and SRC dissociation, no gene assigned.
- YPR139C_peptide → YPR139C_translocate_1 in the cytoplasm. YPR139C signal peptide recognition, no gene assigned.
- YPR139C_translocate_1 → YPR139C_translocate_2 in the cytoplasm. YPR139C signal peptide recognition, no gene assigned.
- 2 H2O + 2 GTP + YPR139C_translocate_2 → H+ + 2 phosphate + 2 GDP + YPR139C_translocate_3 in the cytoplasm. Biding of YPR139C-SRPC-SRC to the translocator SEC61C SRCPC and SRC dissociation, no gene assigned.
- 2 H2O + 2 GTP + YPR139C_translocate_2 → H+ + 2 phosphate + 2 GDP + YPR139C_translocate_3 in the cytoplasm. Biding of YPR139C-SRPC-SRC to the translocator SEC61C alternative SRCPC and SRC dissociation, no gene assigned.
- Glucose(3)Mannose(9)GlucoseNAc(2)-PP-dolichol + YPR139C → dolichyl phosphate + YPR139C_G3M9 in the endoplasmic reticulum. YPR139C_ERNG_NG_OSTC_complex ER N-glycosylation, no gene assigned.
- H2O + YPR139C_G3M9 → D-glucose + YPR139C_G2M9 in the endoplasmic reticulum. YPR139C_ERNG_FLI_NG_Cwh41p_complex ER Glycan trimming I, no gene assigned.
- H2O + YPR139C_G2M9 → D-glucose + YPR139C_G1M9 in the endoplasmic reticulum. YPR139C_ERNG_FLII_NG_Rot2p_complex ER Glycan trimming II, no gene assigned.
- H2O + YPR139C_G1M9 → D-glucose + YPR139C_M9 in the endoplasmic reticulum. YPR139C_ERNG_FLIII_NG_Rot2p_complex ER Glycan trimming III, no gene assigned.
- H2O + YPR139C_M9 → D-mannose + YPR139C_M8 in the endoplasmic reticulum. YPR139C_ERNG_FLIV_NG_Mns1p_complex ER demanosylation I, no gene assigned.
- H2O + GTP + YPR139C_M8 → H+ + phosphate + GDP + YPR139C_M8_COP_coated in the endoplasmic reticulum. YPR139C_M8_COPII_TransM_ERGL1B_sec_Sec12p_Sar1p_Sec23p_Sec24p_Bet1p_Bos1p_complex Pre budding complex forming for soluble proteins, no gene assigned.
- 8 H2O + 8 ATP + YPR139C_M9 → 8 H+ + 8 phosphate + 8 ADP + YPR139C_M9_misf in the endoplasmic reticulum. YPR139C M9 ERAD misfold sec Kar2p complex, no gene assigned.
- YPR139C_M9_misf → YPR139C_M9_misf_G1 in the endoplasmic reticulum. YPR139C M9 ERAD2B, no gene assigned.
- H2O + YPR139C_M9_misf_G1 → D-mannose + YPR139C_M9_misf_G2 in the endoplasmic reticulum. YPR139C_M9_ER demanosylation_s_ERAD3A_sec_Mns1p_complex, no gene assigned.
- H2O + YPR139C_M9_misf_G2 → D-mannose + YPR139C_M9_misf_G3 in the endoplasmic reticulum. YPR139C_M9_ERNG_FL_NG_Htm1p_Pdi1P complex ER demanosylation, no gene assigned.
- YPR139C_M9_misf_G3 → YPR139C_M9_misf_G4 in the endoplasmic reticulum. YPR139C M9 GPImisfoldII, no gene assigned.
- YPR139C_M9_misf_G4 → YPR139C_M9_misf_G5 in the endoplasmic reticulum. YPR139C_M9_Survaliancecplx formation of misfoled protein_Yos9p_Hrd3p_Hrd1p_Usa1p_Der1p, no gene assigned.
- YPR139C_M9_misf → YPR139C_M9_misf2 in the endoplasmic reticulum. YPR139C M9 cycle accumulation, no gene assigned.
- 80 H2O + 80 ATP + YPR139C_M9_misf2 → 80 H+ + 80 phosphate + 80 ADP + YPR139C_M9_misfolding_acc in the endoplasmic reticulum. YPR139C M9 cycle accumulation sec acc kar2p complex, no gene assigned.
- YPR145W_peptide → YPR145W_folding in the cytoplasm. YPR145W folding into c, no gene assigned.
- YPR145W_folding → YPR145W_misfolding in the cytoplasm. YPR145W Misfolding, no gene assigned.
- YPR145W_misfolding → YPR145W_subunit in the cytoplasm. YPR145W Misfolding, no gene assigned.
- 743 H2O + 743 ATP + YPR145W_subunit → 743 H+ + 743 phosphate + 38 L-glutamate + 15 L-methionine + 54 L-alanine + 14 L-glutamine + 743 ADP + 45 L-aspartate + 35 L-glycine + 30 L-arginine + 10 L-asparagine + 36 L-serine + 9 L-cysteine + 19 L-histidine + 40 L-isoleucine + 30 L-proline + 34 L-threonine + 11 L-tryptophan + 23 L-tyrosine + 45 L-leucine + 38 L-lysine + 23 L-phenylalanine + 24 L-valine in the cytoplasm. r_YPR145W_subunit_degradation, no gene assigned.
- YPR156C_peptide → YPR156C_translocate_1 in the cytoplasm. YPR156C_Post_translation_PSTA_sec_RAC_complex, no gene assigned.
- H2O + ATP + YPR156C_translocate_1 → H+ + phosphate + ADP + YPR156C_translocate_2 in the cytoplasm. YPR156C_Post_translation_PSTA_sec_Ssa1_Ydj1_Snl1_complex, no gene assigned.
- YPR156C_translocate_2 → YPR156C_translocate_3 in the cytoplasm. YPR156C_Post_translation_PSTA_sec_SEC61SEC63C_complex, no gene assigned.
- YPR159W_peptide → YPR159W_translocate_1 in the cytoplasm. YPR159W signal peptide recognition, no gene assigned.
- YPR159W_translocate_1 → YPR159W_translocate_2 in the cytoplasm. YPR159W signal peptide recognition, no gene assigned.
- 2 H2O + 2 GTP + YPR159W_translocate_2 → H+ + 2 phosphate + 2 GDP + YPR159W_translocate_3 in the cytoplasm. Biding of YPR159W-SRPC-SRC to the translocator SEC61C SRCPC and SRC dissociation, no gene assigned.
- 2 H2O + 2 GTP + YPR159W_translocate_2 → H+ + 2 phosphate + 2 GDP + YPR159W_translocate_3 in the cytoplasm. Biding of YPR159W-SRPC-SRC to the translocator SEC61C alternative SRCPC and SRC dissociation, no gene assigned.
- 5 Glucose(3)Mannose(9)GlucoseNAc(2)-PP-dolichol + YPR159W → 5 dolichyl phosphate + YPR159W_G3M9 in the endoplasmic reticulum. YPR159W_ERNG_NG_OSTC_complex ER N-glycosylation, no gene assigned.
- 5 H2O + YPR159W_G3M9 → 5 D-glucose + YPR159W_G2M9 in the endoplasmic reticulum. YPR159W_ERNG_FLI_NG_Cwh41p_complex ER Glycan trimming I, no gene assigned.
- 5 H2O + YPR159W_G2M9 → 5 D-glucose + YPR159W_G1M9 in the endoplasmic reticulum. YPR159W_ERNG_FLII_NG_Rot2p_complex ER Glycan trimming II, no gene assigned.
- 5 H2O + YPR159W_G1M9 → 5 D-glucose + YPR159W_M9 in the endoplasmic reticulum. YPR159W_ERNG_FLIII_NG_Rot2p_complex ER Glycan trimming III, no gene assigned.
- 5 H2O + YPR159W_M9 → 5 D-mannose + YPR159W_M8 in the endoplasmic reticulum. YPR159W_ERNG_FLIV_NG_Mns1p_complex ER demanosylation I, no gene assigned.
- H2O + GTP + YPR159W_M8 → H+ + phosphate + GDP + YPR159W_M8_COP_coated in the endoplasmic reticulum. YPR159W_M8_COPII_TransM_ERGL1B_sec_Sec12p_Sar1p_Sec23p_Sec24p_Bet1p_Bos1p_complex Pre budding complex forming for soluble proteins, no gene assigned.
- 18 H2O + 18 ATP + YPR159W_M9 → 18 H+ + 18 phosphate + 18 ADP + YPR159W_M9_misf in the endoplasmic reticulum. YPR159W M9 ERAD misfold sec Kar2p complex, no gene assigned.
- YPR159W_M9_misf → YPR159W_M9_misf_G1 in the endoplasmic reticulum. YPR159W M9 ERAD2B, no gene assigned.
- 5 H2O + YPR159W_M9_misf_G1 → 5 D-mannose + YPR159W_M9_misf_G2 in the endoplasmic reticulum. YPR159W_M9_ER demanosylation_s_ERAD3A_sec_Mns1p_complex, no gene assigned.
- 5 H2O + YPR159W_M9_misf_G2 → 5 D-mannose + YPR159W_M9_misf_G3 in the endoplasmic reticulum. YPR159W_M9_ERNG_FL_NG_Htm1p_Pdi1P complex ER demanosylation, no gene assigned.
- YPR159W_M9_misf_G3 → YPR159W_M9_misf_G4 in the endoplasmic reticulum. YPR159W M9 GPImisfoldII, no gene assigned.
- YPR159W_M9_misf_G4 → YPR159W_M9_misf_G5 in the endoplasmic reticulum. YPR159W_M9_Survaliancecplx formation of misfoled protein_Yos9p_Hrd3p_Hrd1p_Usa1p_Der1p, no gene assigned.
- YPR159W_M9_misf → YPR159W_M9_misf2 in the endoplasmic reticulum. YPR159W M9 cycle accumulation, no gene assigned.
- 180 H2O + 180 ATP + YPR159W_M9_misf2 → 180 H+ + 180 phosphate + 180 ADP + YPR159W_M9_misfolding_acc in the endoplasmic reticulum. YPR159W M9 cycle accumulation sec acc kar2p complex, no gene assigned.
- YPR160W_peptide → YPR160W_folding in the cytoplasm. YPR160W folding into c, no gene assigned.
- YPR160W_folding → YPR160W_misfolding in the cytoplasm. YPR160W Misfolding, no gene assigned.
- YPR160W_misfolding → YPR160W_subunit in the cytoplasm. YPR160W Misfolding, no gene assigned.
- 1172 H2O + 1172 ATP + YPR160W_subunit → 1172 H+ + 1172 phosphate + 66 L-glutamate + 19 L-methionine + 56 L-alanine + 35 L-glutamine + 1172 ADP + 61 L-aspartate + 48 L-glycine + 40 L-arginine + 53 L-asparagine + 53 L-serine + 5 L-cysteine + 19 L-histidine + 61 L-isoleucine + 41 L-proline + 45 L-threonine + 17 L-tryptophan + 36 L-tyrosine + 83 L-leucine + 63 L-lysine + 43 L-phenylalanine + 59 L-valine in the cytoplasm. r_YPR160W_subunit_degradation, no gene assigned.
- YPR167C_peptide → YPR167C_folding in the cytoplasm. YPR167C folding into c, no gene assigned.
- YPR167C_folding → YPR167C_misfolding in the cytoplasm. YPR167C Misfolding, no gene assigned.